# Cardiolipin Biosynthesis CL(18:4(6Z,9Z,12Z,15Z)/18:2(9Z,12Z)/18:0/18:1(9Z)) (SMP0219872)

Organism: Homo sapiens
Category: Metabolite Pathway / Metabolic

## Description
Cardiolipin (CL) is an important component of the inner mitochondrial membrane where it constitutes about 20% of the total lipid composition. It is essential for the optimal function of numerous enzymes that are involved in mitochondrial energy metabolism (Wikipedia). Cardiolipin biosynthesis occurs mainly in the mitochondria, but there also exists an alternative synthesis route for CDP-diacylglycerol that takes place in the endoplasmic reticulum. This second route may supplement this pathway. All membrane-localized enzymes are coloured dark green in the image. First, dihydroxyacetone phosphate (or glycerone phosphate) from glycolysis is used by the cytosolic enzyme glycerol-3-phosphate dehydrogenase [NAD(+)] to synthesize sn-glycerol 3-phosphate. Second, the mitochondrial outer membrane enzyme glycerol-3-phosphate acyltransferase esterifies an acyl-group to the sn-1 position of sn-glycerol 3-phosphate to form 1-acyl-sn-glycerol 3-phosphate (lysophosphatidic acid or LPA). Third, the enzyme 1-acyl-sn-glycerol-3-phosphate acyltransferase converts LPA into phosphatidic acid (PA or 1,2-diacyl-sn-glycerol 3-phosphate) by esterifying an acyl-group to the sn-2 position of the glycerol backbone. PA is then transferred to the inner mitochondrial membrane to continue cardiolipin synthesis. Fourth, magnesium-dependent phosphatidate cytidylyltransferase catalyzes the conversion of PA into CDP-diacylglycerol. Fifth, CDP-diacylglycerol--glycerol-3-phosphate 3-phosphatidyltransferase synthesizes phosphatidylglycerophosphate (PGP). Sixth, phosphatidylglycerophosphatase and protein-tyrosine phosphatase dephosphorylates PGP to form phosphatidylglycerol (PG). Last, cardiolipin synthase catalyzes the synthesis of cardiolipin by transferring a phosphatidyl group from a second CDP-diacylglycerol to PG. It requires a divalent metal cation cofactor.

## Reactions among these elements
1. Dihydroxyacetone phosphate + NADH => Glycerol 3-phosphate + NAD; catalysed by Glycerol-3-phosphate dehydrogenase [NAD(+)], cytoplasmic (GPD1)
2. Stearidonoyl-CoA + Glycerol 3-phosphate => Coenzyme A + LysoPA(18:4(6Z,9Z,12Z,15Z)/0:0); catalysed by Glycerol-3-phosphate acyltransferase (GPAM)

## Proteins
Glycerol-3-phosphate dehydrogenase [NAD(+)], cytoplasmic (GPD1, P21695); 1-Acyl-sn-glycerol-3-phosphate acyltransferase epsilon (AGPAT5, Q9NUQ2); Phosphatidate cytidylyltransferase 2 (CDS2, O95674); CDP-diacylglycerol--glycerol-3-phosphate 3-phosphatidyltransferase, mitochondrial (PGS1, Q32NB8); Phosphatidylglycerophosphatase and protein-tyrosine phosphatase 1 (PTPMT1, Q8WUK0); Cardiolipin synthase (CRLS1, Q9UJA2); Glycerol-3-phosphate acyltransferase

## Genes in the diagram
GPAM

## Metabolites
CDP-DG(18:0/18:1(9Z)); Coenzyme A; Cytidine monophosphate; Cytidine triphosphate; Dihydroxyacetone phosphate; Glycerol 3-phosphate; Hydrogen Ion; Linoleoyl-CoA; LysoPA(18:4(6Z,9Z,12Z,15Z)/0:0); NAD; NADH; PA(18:4(6Z,9Z,12Z,15Z)/18:2(9Z,12Z)); PG(16:0/16:0); Phosphate; Pyrophosphate; Stearidonoyl-CoA; Water

## References
PMID 16678169, PMID 21173190, PMID 22409430, PMID 18238778, PMID 16460752, PMID 24549054, PMID 7772607, PMID 14702039, PMID 17974005